# Cardiolipin Biosynthesis CL(22:6(4Z,7Z,10Z,13Z,16Z,19Z)/14:0/16:0/18:4(6Z,9Z,12Z,15Z)) (SMP0673830)

Organism: Rattus norvegicus
Category: Metabolite Pathway / Metabolic
Propagated by homology from S

## Summary
Cardiolipin (CL) is an important component of the inner mitochondrial membrane where it constitutes about 20% of the total lipid composition. It is essential for the optimal function of numerous enzymes that are involved in mitochondrial energy metabolism (Wikipedia). Cardiolipin biosynthesis occurs mainly in the mitochondria, but there also exists an alternative synthesis route for CDP-diacylglycerol that takes place in the endoplasmic reticulum. This second route may supplement this pathway. All membrane-localized enzymes are coloured dark green in the image. First, dihydroxyacetone phosphate (or glycerone phosphate) from glycolysis is used by the cytosolic enzyme glycerol-3-phosphate dehydrogenase [NAD(+)] to synthesize sn-glycerol 3-phosphate. Second, the mitochondrial outer membrane enzyme glycerol-3-phosphate acyltransferase esterifies an acyl-group to the sn-1 position of sn-glycerol 3-phosphate to form 1-acyl-sn-glycerol 3-phosphate (lysophosphatidic acid or LPA). Third, the enzyme 1-acyl-sn-glycerol-3-phosphate acyltransferase converts LPA into phosphatidic acid (PA or 1,2-diacyl-sn-glycerol 3-phosphate) by esterifying an acyl-group to the sn-2 position of the glycerol backbone. PA is then transferred to the inner mitochondrial membrane to continue cardiolipin synthesis. Fourth, magnesium-dependent phosphatidate cytidylyltransferase catalyzes the conversion of PA into CDP-diacylglycerol. Fifth, CDP-diacylglycerol--glycerol-3-phosphate 3-phosphatidyltransferase synthesizes phosphatidylglycerophosphate (PGP). Sixth, phosphatidylglycerophosphatase and protein-tyrosine phosphatase dephosphorylates PGP to form phosphatidylglycerol (PG). Last, cardiolipin synthase catalyzes the synthesis of cardiolipin by transferring a phosphatidyl group from a second CDP-diacylglycerol to PG. It requires a divalent metal cation cofactor.

## References
PMID 15057822, PMID 22673903, PMID 15489334, PMID 15632090